# Lysosome - Calothrix sp. PCC 7507
KEGG pathway calo04142
Organism: Calothrix sp. PCC 7507 (Prokaryotes > Bacteria > Cyanobacteriota > Calothrix)
Projected from a reference pathway through KEGG orthologs, so not all of it need apply to this organism.
Class: Cellular Processes > Transport and catabolism

Genes
Cal7507_2589: Sulphatase-modifying factor protein [K13444; EC 1.8.3.7]
Cal7507_6086: protein of unknown function DUF1211 [K24915]
